SRR9275104.asm1 (Gibbons-Lab/2021_microbiome_course_data): Nitrogen metabolism
Organism: an organism or community that the file does not name
7 reactions and 6 genes.
The model file names no subsystems; reactions are grouped by the subsystem or pathway that their identifiers have in BiGG, VMH, KEGG or MetaCyc, so a group may be only a fragment of its pathway.

1. Allantoinase, EC 3.5.2.5
   Allantoin + H2O => Allantoate + H+  (cytosol)
   Genes: k141_18_17 or k141_56_111
   Rhea 30819, 30820; MetaNetX MNXR95769

2. Carboxylic acid dissociation
   CO2 + H2O <=> Carbonic acid  (cytosol)
   Genes: k141_0_31
   MetaNetX MNXR138493

3. Ureidoglycolate hydrolase, EC 3.5.1.116, 3.5.3.19
   H2O + 2 H+ + (-)-Ureidoglycolate => CO2 + Glyoxylate + 2 Ammonium  (cytosol)
   Rhea 19809, 19810; KEGG R00469; MetaNetX MNXR105091

4. Urea carboxylase, EC 6.3.4.6
   ATP + Bicarbonate + Urea <=> ADP + Allophanate + H+ + Phosphate  (cytosol)
   Rhea 20896, 20897; KEGG R00774; MetaNetX MNXR105149

5. Allophanate hydrolase, EC 3.5.1.54
   Allophanate + H2O + 3 H+ => 2 CO2 + 2 Ammonium  (cytosol)
   Genes: k141_0_87
   Rhea 19029, 19030; KEGG R00005; MetaNetX MNXR95786

6. Glutamate dehydrogenase (NAD), EC 1.4.1.2, 1.4.1.3, 1.4.1.4
   L-Glutamate + H2O + NAD+ <=> 2-Oxoglutarate + 2 H+ + NADH + Ammonia  (cytosol)
   Genes: k141_0_27
   Rhea 15133, 15134; KEGG R00243; MetaNetX MNXR100085

7. L-glutamate ferredoxin oxidoreductase, EC 1.4.7.1
   2-Oxoglutarate + 2 Reduced ferredoxin + L-Glutamine + 2 H+ => 2 Oxidized ferredoxin + 2 L-Glutamate  (cytosol)
   Genes: k141_56_98
   KEGG R00021; MetaNetX MNXR100245

Genes: k141_18_17, k141_56_111, k141_0_87, k141_0_27, k141_56_98, k141_0_31